Lactobacillus delbrueckii subsp. bulgaricus strain DSM 20080 (Tjmoutinho/Lactobacillus): Porphyrin and chlorophyll metabolism
Organism: Lactobacillus delbrueckii subsp. bulgaricus
16 reactions and 2 genes.
The model file names no subsystems; reactions are grouped by the subsystem or pathway that their identifiers have in BiGG, VMH, KEGG or MetaCyc, so a group may be only a fragment of its pathway.

reaction | equation | compartment | EC | gene rule | PMID
cobyrinate:L-glutamine amido-ligase (ADP-forming) | 2 H2O + 2 ATP + 2 L-Glutamine + Cobyrinate <-> 2 ADP + 2 Phosphate + 2 L-Glutamate + 2 H+ + Cob(II)yrinate diamide | cytosol | 6.3.5.11 | 1585_._24_._peg_._205 | -
L-Glutamate:tRNA(Glu) ligase (AMP-forming) | ATP + L-Glutamate + tRNA-Glu -> PPi + AMP + H+ + L-Glutamyl-tRNA-Glu | cytosol | 6.1.1.17, 6.1.1.24 | 1585_._24_._peg_._1601 | -
ATP:cobinamide Cobeta-adenosyltransferase | ATP + H+ + Cobinamide -> Triphosphate + Adenosyl cobinamide | cytosol | 2.5.1.17 | - | -
rxn04413 | GTP + Adenosyl cobinamide -> GDP + H+ + Adenosyl cobinamide phosphate | cytosol | 2.7.1.156 | - | -
Adenosyl cobinamide phosphate guanyltransferase | GTP + Adenosyl cobinamide phosphate -> PPi + H+ + Adenosylcobinamide-GDP | cytosol | 2.7.7.62 | - | -
Adenosylcobalamin 5'-phosphate synthase | alpha-Ribazole + Adenosylcobinamide-GDP -> H+ + GMP + Calomide | cytosol | 2.7.8.26 | - | -
Fe(II):oxygen oxidoreductase | 2 H2O + 4 fe3 -> O2 + 4 H+ + 4 Fe2+ | cytosol | 1.16.3.1 | - | -
S-Adenosyl-L-methionine:uroporphyrin-III C-methyltransferase | Sirohydrochlorin + Fe2+ -> 2 H+ + Siroheme | cytosol | 4.99.1.4 | - | -
protoheme ferro-lyase (protoporphyrin-forming) | Heme + 2 H+ -> Protoporphyrin + Fe2+ | cytosol | 4.99.1.1 | - | -
Protoporphyrinogen-IX:oxygen oxidoreductase | 6 H2O + 2 Protoporphyrin -> 3 O2 + 2 ProtoporphyrinogenIX | cytosol | 1.3.3.4 | - | -
Coproporphyrinogen:oxygen oxidoreductase(decarboxylating) | 2 H2O + 2 CO2 + ProtoporphyrinogenIX -> O2 + 2 H+ + CoproporphyrinogenIII | cytosol | 1.3.3.3 | - | -
Uroporphyrinogen-III carboxy-lyase | 4 CO2 + CoproporphyrinogenIII -> 4 H+ + UroporphyrinogenIII | cytosol | 4.1.1.37 | - | -
S-Adenosyl-L-methionine:uroporphyrin-III C-methyltransferase | 2 S-Adenosyl-L-methionine + UroporphyrinogenIII -> 2 S-Adenosyl-homocysteine + H+ + Precorrin 2 | cytosol | 2.1.1.107 | - | -
S-Adenosyl-L-methionine:uroporphyrin-III C-methyltransferase | NAD + Precorrin 2 -> NADH + 2 H+ + Sirohydrochlorin | cytosol | 1.3.1.76 | - | -
Nicotinate-nucleotide:dimethylbenzimidazole phospho-D-ribosyltransferase | Nicotinate ribonucleotide + Dimethylbenzimidazole -> H+ + Niacin + alpha-Ribazole 5'-phosphate | cytosol | 2.4.2.21 | - | -
alpha-ribazole 5-phosphate phosphatase | H2O + alpha-Ribazole 5'-phosphate -> Phosphate + alpha-Ribazole | cytosol | 3.1.3.73 | - | -